Pathway: Metabolic pathways - Setaria italica (foxtail millet) (part 12 of 12)
KEGG pathway sita01100
Organism: Setaria italica (foxtail millet) (Eukaryotes > Plants > Monocots > Grass family)
Derived from the reference map by orthology, which does not show that the pathway is active here.

Further reactions
- CMP-2-aminoethylphosphonate <=> Diacylglyceryl-2-aminoethylphosphonate. CMP-2-aminoethylphosphonate + 1,2-Diacyl-sn-glycerol <=> CMP + Diacylglyceryl-2-aminoethylphosphonate (R04920, EC 2.7.8.1). Catalysed by ethanolaminephosphotransferase: 101753969, 101757688.
- O-1-Alk-1-enyl-2-acyl-sn-glycero-3-phosphoethanolamine <=> 1-Alkenyl-2-acylglycerol. O-1-Alk-1-enyl-2-acyl-sn-glycero-3-phosphoethanolamine + H2O <=> 1-Alkenyl-2-acylglycerol + Ethanolamine phosphate (R07381, EC 3.1.4.3). Catalysed by phospholipase C: 101755304, 101763129, 101774034, 101777961, 101779707.
- O-1-Alk-1-enyl-2-acyl-sn-glycero-3-phosphoethanolamine <=> 1-Alkenyl-2-acylglycerol. O-1-Alk-1-enyl-2-acyl-sn-glycero-3-phosphoethanolamine + CMP <=> 1-Alkenyl-2-acylglycerol + CDP-ethanolamine (R07384, EC 2.7.8.1). Catalysed by ethanolaminephosphotransferase: 101753969, 101757688.
- O-1-Alk-1-enyl-2-acyl-sn-glycero-3-phosphoethanolamine <=> 2-Acyl-1-(1-alkenyl)-sn-glycero-3-phosphate. O-1-Alk-1-enyl-2-acyl-sn-glycero-3-phosphoethanolamine + H2O <=> 2-Acyl-1-(1-alkenyl)-sn-glycero-3-phosphate + Ethanolamine (R07385, EC 3.1.4.4). Catalysed by phospholipase D1/2: 101755234, 101758031, 101759004, 101761488, 101762026, 101767580, 101770249, 101770418, 101771638, 101772618, 101772711, 101776856, 101783531, 101786620; phospholipase D3/4: 101780677.
- Phosphatidylinositol-3,4,5-trisphosphate <=> 1-Phosphatidyl-D-myo-inositol 4,5-bisphosphate. Phosphatidylinositol-3,4,5-trisphosphate + H2O <=> 1-Phosphatidyl-D-myo-inositol 4,5-bisphosphate + Orthophosphate (R04513, EC 3.1.3.67). Catalysed by phosphatidylinositol-3,4,5-trisphosphate 3-phosphatase and dual-specificity protein phosphatase PTEN: 101758319.
- D-Galactosyl-N-acetyl-D-galactosaminyl-(N-acetylneuraminyl)-D-galactosyl-D-glucosylceramide <=> N-Acetyl-D-galactosaminyl-(N-acetylneuraminyl)-D-galactosyl-D-glucosylceramide. D-Galactosyl-N-acetyl-D-galactosaminyl-(N-acetylneuraminyl)-D-galactosyl-D-glucosylceramide + H2O <=> N-Acetyl-D-galactosaminyl-(N-acetylneuraminyl)-D-galactosyl-D-glucosylceramide + D-Galactose (R04633, EC 3.2.1.23). Catalysed by beta-galactosidase: 101767820.
- N-Acetyl-D-galactosaminyl-(N-acetylneuraminyl)-D-galactosyl-D-glucosylceramide <=> GM3. N-Acetyl-D-galactosaminyl-(N-acetylneuraminyl)-D-galactosyl-D-glucosylceramide + H2O <=> GM3 + N-Acetyl-D-galactosamine (R04586, EC 3.2.1.52). Catalysed by hexosaminidase: 101754944, 101758619, 101762979, 101771071, 101773345, 101784879.
- 5-Hydroxyindoleacetaldehyde <=> 5-Hydroxyindoleacetate. 5-Hydroxyindoleacetaldehyde + NAD+ + H2O <=> 5-Hydroxyindoleacetate + H+ + NADH (R04903, EC 1.2.1.3). Catalysed by aldehyde dehydrogenase (NAD+): 101755454, 101761749, 101762488, 101762799, 101777230, 101782764; aldehyde dehydrogenase family 7 member A1: 101759802.
- 5-Hydroxykynurenamine <=> 5-Hydroxykynurenine. 5-Hydroxykynurenamine + CO2 <=> 5-Hydroxykynurenine (R04909, EC 4.1.1.28). Catalysed by aromatic-L-amino-acid/L-tryptophan decarboxylase: 101762761, 101763102, 101764227, 101765061, 101770354, 101771186, 101780238.
- L-Selenocysteine <=> L-Selenocystathionine. O-Phosphorylhomoserine + L-Selenocysteine <=> L-Selenocystathionine + Orthophosphate (R04944, EC 2.5.1.48). Catalysed by cystathionine gamma-synthase: 101759864, 101760683, 101776607.
- L-Selenocystathionine <=> Selenohomocysteine. L-Selenocystathionine + H2O <=> Selenohomocysteine + Ammonia + Pyruvate (R04941, EC 4.4.1.13). Catalysed by cysteine-S-conjugate beta-lyase: 101767849.
- Selenohomocysteine <=> L-Selenomethionine. Selenohomocysteine + 5-Methyltetrahydropteroyltri-L-glutamate <=> L-Selenomethionine + Tetrahydropteroyltri-L-glutamate (R09365, EC 2.1.1.14). Catalysed by 5-methyltetrahydropteroyltriglutamate--homocysteine methyltransferase: 101760389, 101772515.
- L-Selenomethionine <=> Methaneselenol. L-Selenomethionine + H2O <=> Methaneselenol + Ammonia + 2-Oxobutanoate (R04770, EC 4.4.1.11). Catalysed by methionine-gamma-lyase: 101759989.
- L-Selenomethionine <=> Se-Methylselenomethionine. S-Adenosyl-L-methionine + L-Selenomethionine <=> S-Adenosyl-L-homocysteine + Se-Methylselenomethionine (R04772, EC 2.1.1.12). Catalysed by methionine S-methyltransferase: 101760501.
- L-Selenomethionine <=> Selenomethionyl-tRNA(Met). ATP + L-Selenomethionine + tRNA(Met) <=> AMP + Diphosphate + Selenomethionyl-tRNA(Met) (R04773, EC 6.1.1.10). Catalysed by methionyl-tRNA synthetase: 101754242, 101760006, 101770288, 101786857.
- L-Selenocysteine <=> L-Selenocystathionine. O-Succinyl-L-homoserine + L-Selenocysteine <=> L-Selenocystathionine + Succinate (R04946, EC 2.5.1.48). Catalysed by cystathionine gamma-synthase: 101759864, 101760683, 101776607.
- GA1 <=> GA2. GA1 + H2O <=> GA2 + D-Galactose (R05112, EC 3.2.1.23). Catalysed by beta-galactosidase: 101767820.
- GA2 <=> Lactosylceramide. GA2 + H2O <=> Lactosylceramide + N-Acetyl-D-galactosamine (R03492, EC 3.2.1.52). Catalysed by hexosaminidase: 101754944, 101758619, 101762979, 101771071, 101773345, 101784879.
- Guanosine 3'-phosphate <=> Guanosine. Guanosine 3'-phosphate + H2O <=> Guanosine + Orthophosphate (R02148, EC 3.1.3.6). Catalysed by 5'/3'-nucleotidase: 101780960, 101786107.
- trans-3-Chloroacrylic acid <=> trans-3-Chloroallyl aldehyde. trans-3-Chloroallyl aldehyde + H2O <=> trans-3-Chloroacrylic acid + 2 H+ (R05237, EC 1.2.1.3). Catalysed by aldehyde dehydrogenase (NAD+): 101755454, 101761749, 101762488, 101762799, 101777230, 101782764.
- trans-3-Chloroallyl aldehyde <=> trans-3-Chloro-2-propene-1-ol. trans-3-Chloro-2-propene-1-ol + NAD+ <=> trans-3-Chloroallyl aldehyde + NADH + H+ (R05233, EC 1.1.1.1). Catalysed by alcohol dehydrogenase: 101756882, 101757561, 101773001; S-(hydroxymethyl)glutathione dehydrogenase / alcohol dehydrogenase: 101766550, 101781423, 101781826, 101783518, 101783918, 101784324.
- cis-3-Chloroacrylic acid <=> cis-3-Chloroallyl aldehyde. cis-3-Chloroallyl aldehyde + H2O <=> cis-3-Chloroacrylic acid + 2 H+ (R05238, EC 1.2.1.3). Catalysed by aldehyde dehydrogenase (NAD+): 101755454, 101761749, 101762488, 101762799, 101777230, 101782764.
- cis-3-Chloroallyl aldehyde <=> cis-3-Chloro-2-propene-1-ol. cis-3-Chloro-2-propene-1-ol + NAD+ <=> cis-3-Chloroallyl aldehyde + NADH + H+ (R05234, EC 1.1.1.1). Catalysed by alcohol dehydrogenase: 101756882, 101757561, 101773001; S-(hydroxymethyl)glutathione dehydrogenase / alcohol dehydrogenase: 101766550, 101781423, 101781826, 101783518, 101783918, 101784324.
- Chloroacetic acid <=> Chloroacetaldehyde. Chloroacetaldehyde + NAD+ + H2O <=> Chloroacetic acid + NADH + H+ (R05286, EC 1.2.1.3). Catalysed by aldehyde dehydrogenase (NAD+): 101755454, 101761749, 101762488, 101762799, 101777230, 101782764.
- 1-Phosphatidyl-1D-myo-inositol 3,5-bisphosphate <=> 1-Phosphatidyl-1D-myo-inositol 3-phosphate. ATP + 1-Phosphatidyl-1D-myo-inositol 3-phosphate <=> ADP + 1-Phosphatidyl-1D-myo-inositol 3,5-bisphosphate (R05802, EC 2.7.1.150). Catalysed by 1-phosphatidylinositol-3-phosphate 5-kinase: 101753149, 101755872, 101761680, 101766004, 101774217, 101777993, 101782886, 101783361, 101785334.
- L-Allothreonine <=> Glycine. L-Allothreonine <=> Glycine + Acetaldehyde (R06171, EC 4.1.2.48). Catalysed by threonine aldolase: 101783710, 101785039, 101785445.
- Kaempferol <=> Quercetin. Kaempferol + [Reduced NADPH---hemoprotein reductase] + Oxygen <=> Quercetin + [Oxidized NADPH---hemoprotein reductase] + H2O (R06538, EC 1.14.14.82). Catalysed by flavonoid 3'-monooxygenase: 101759053, 101763802.
- (-)-Epicatechin <=> Cyanidin. (-)-Epicatechin + 2 NADP+ <=> Cyanidin + 2 NADPH + H+ (R06542, EC 1.3.1.77). Catalysed by anthocyanidin reductase: 101757899, 101758322, 101759132, 101784129.
- Cyanidin <=> Leucocyanidin. Cyanidin + Succinate + CO2 + 2 H2O <=> Leucocyanidin + 2-Oxoglutarate + Oxygen + H+ (R05036, EC 1.14.20.4). Catalysed by anthocyanidin synthase: 101754899.
- Leucocyanidin <=> Taxifolin. Leucocyanidin + NADP+ <=> Taxifolin + NADPH + H+ (R03636, EC 1.1.1.219). Catalysed by bifunctional dihydroflavonol 4-reductase/flavanone 4-reductase: 101769770.
- Leucocyanidin <=> Taxifolin. Leucocyanidin + 2-Oxoglutarate + Oxygen <=> Taxifolin + Succinate + CO2 + H2O (R05723, EC 1.14.20.4). Catalysed by anthocyanidin synthase: 101754899.
- 1-(1-Alkenyl)-sn-glycero-3-phosphoethanolamine <=> O-1-Alk-1-enyl-2-acyl-sn-glycero-3-phosphoethanolamine. O-1-Alk-1-enyl-2-acyl-sn-glycero-3-phosphoethanolamine + H2O <=> 1-(1-Alkenyl)-sn-glycero-3-phosphoethanolamine + Carboxylate (R07379, EC 3.1.1.4). Catalysed by secretory phospholipase A2: 101770528; TAG lipase / steryl ester hydrolase / phospholipase A2 / LPA acyltransferase: 101756741, 101775418.
- 3-Dehydroteasterone <=> Teasterone. Teasterone <=> 3-Dehydroteasterone (R07444, EC 1.14.-.-). Catalysed by steroid 3-oxidase: 101764830, 101767613.
- Cathasterone <=> 6-Oxocampestanol. 6-Oxocampestanol + Oxygen + NADPH <=> Cathasterone + NADP+ + H2O (R07430, EC 1.14.13.-). Catalysed by steroid 22S-hydroxylase: 101770693.
- Campestanol <=> 6-Deoxocathasterone. Campestanol + Oxygen + [Reduced NADPH---hemoprotein reductase] <=> 6-Deoxocathasterone + [Oxidized NADPH---hemoprotein reductase] + H2O (R07454, EC 1.14.14.178). Catalysed by steroid 22S-hydroxylase: 101770693; steroid 22S-hydroxylase: 101768860, 101769663.
- Typhasterol <=> Castasterone. Typhasterol + NADPH + H+ + Oxygen <=> Castasterone + NADP+ + H2O (R07470, EC 1.14.-.-). Catalysed by typhasterol/6-deoxotyphasterol 2alpha-hydroxylase: 101762511, 101762915, 111255670.
- 9-cis-Retinol <=> 9-cis-Retinal. 9-cis-Retinol + NADP+ <=> 9-cis-Retinal + NADPH + H+ (R08383, EC 1.1.1.-). Catalysed by dehydrogenase/reductase SDR family member 4: 101760373.
- N-Acetyl-D-galactosamine <=> N-Acetyl-alpha-D-galactosamine 1-phosphate. N-Acetyl-D-galactosamine + ATP <=> N-Acetyl-alpha-D-galactosamine 1-phosphate + ADP (R08967, EC 2.7.1.157). Catalysed by N-acetylgalactosamine kinase: 101761856.
- 7(1)-Hydroxychlorophyll a <=> Chlorophyll b. 7(1)-Hydroxychlorophyll a + NAD+ <=> Chlorophyll b + NADH + H+ (R09069, EC 1.1.1.294). Catalysed by chlorophyll(ide) b reductase: 101774070, 101776903.
- Chlorophyll b <=> Chlorophyllide b. Chlorophyllide b + Phytyl diphosphate <=> Chlorophyll b + Diphosphate (R09067, EC 2.5.1.62). Catalysed by chlorophyll/bacteriochlorophyll a synthase: 101764766.
- Chlorophyll b <=> Chlorophyllide b. Chlorophyll b + H2O <=> Chlorophyllide b + Phytol (R09068, EC 3.1.1.14). Catalysed by chlorophyllase: 101760397, 101763039, 101773232.
- 7(1)-Hydroxychlorophyll a <=> Chlorophyll b. 7(1)-Hydroxychlorophyll a + NADP+ <=> Chlorophyll b + NADPH + H+ (R09070, EC 1.1.1.294). Catalysed by chlorophyll(ide) b reductase: 101774070, 101776903.
- 7(1)-Hydroxychlorophyll a <=> Chlorophyll a. 7(1)-Hydroxychlorophyll a + 2 Reduced ferredoxin + 2 H+ <=> Chlorophyll a + 2 Oxidized ferredoxin + H2O (R09071, EC 1.17.7.2). Catalysed by 7-hydroxymethyl chlorophyll a reductase: 101765317.
- Links Long-chain acyl-CoA and CoA. Long-chain acyl-CoA + H2O <=> Long-chain fatty acid + CoA (R09450, EC 3.1.2.2). Catalysed by acyl-coenzyme A thioesterase 1/2/4: 101781418.
- Leukotriene C4 <=> Leukotriene D4. Leukotriene C4 + H2O <=> Leukotriene D4 + L-Glutamate (R09875, EC 3.4.19.14). Catalysed by gamma-glutamyltranspeptidase / glutathione hydrolase / leukotriene-C4 hydrolase: 101768460, 101785132.
- Linamarin <=> Acetone cyanohydrin. Linamarin + H2O <=> Acetone cyanohydrin + beta-D-Glucose (R10040, EC 3.2.1.21). Catalysed by beta-glucosidase: 101756274, 101758109, 101759340, 101765089, 101765240, 101765746, 101766064, 101768820, 101769477, 101777376, 101777786, 101778196, 101779998, 101780406, 101780809, 101783253, 101784113, 101784519, 101786459; beta-glucosidase: 101764712, 101766477, 101767433, 101768377, 101770565, 101772606, 101773011, 101773215, 101775239, 101781781, 101781918, 101782321; beta-glucosidase: 101756027, 101775205, 101775482, 101775884, 101776290, 101776688, 101777643, 101780657, 101781059, 101782271.
- Very-long-chain (3R)-3-hydroxyacyl-CoA <=> Very-long-chain 3-oxoacyl-CoA. Very-long-chain (3R)-3-hydroxyacyl-CoA + NADP+ <=> Very-long-chain 3-oxoacyl-CoA + NADPH + H+ (R10826, EC 1.1.1.330). Catalysed by 17beta-estradiol 17-dehydrogenase / very-long-chain 3-oxoacyl-CoA reductase: 101755405, 101755817, 101758512, 101758878, 101768610, 101776812, 101780845, 101784933, 101785727.
- Very-long-chain (3R)-3-hydroxyacyl-CoA <=> Very-long-chain trans-2,3-dehydroacyl-CoA. Very-long-chain (3R)-3-hydroxyacyl-CoA <=> Very-long-chain trans-2,3-dehydroacyl-CoA + H2O (R10827, EC 4.2.1.134). Catalysed by very-long-chain (3R)-3-hydroxyacyl-CoA dehydratase: 101782661, 101783244.
- 1-Phosphatidyl-1D-myo-inositol 3,5-bisphosphate <=> 1-Phosphatidyl-1D-myo-inositol 5-phosphate. 1-Phosphatidyl-1D-myo-inositol 3,5-bisphosphate + H2O <=> 1-Phosphatidyl-1D-myo-inositol 5-phosphate + Orthophosphate (R10928, EC 3.1.3.95). Catalysed by myotubularin-related protein 1/2: 101768844.
- (S)-2-Aminobutanoate <=> 2-Oxobutanoate. (S)-2-Aminobutanoate + 2-Oxoglutarate <=> 2-Oxobutanoate + L-Glutamate (R10991, EC 2.6.1.42). Catalysed by branched-chain amino acid aminotransferase: 101762712, 101764742, 101776890, 101783509, 101784788.
- (S)-2-Aminobutanoate <=> 2-Oxobutanoate. L-Alanine + 2-Oxobutanoate <=> Pyruvate + (S)-2-Aminobutanoate (R10992, EC 2.6.1.44). Catalysed by alanine-glyoxylate transaminase / (R)-3-amino-2-methylpropionate-pyruvate transaminase: 101763794, 101780905, 101784978.
- (S)-2-Aminobutanoate <=> gamma-L-Glutamyl-L-2-aminobutyrate. ATP + L-Glutamate + (S)-2-Aminobutanoate <=> ADP + Orthophosphate + gamma-L-Glutamyl-L-2-aminobutyrate (R10993, EC 6.3.2.2). Catalysed by glutamate---cysteine ligase: 101753211, 101765990.
- gamma-L-Glutamyl-L-2-aminobutyrate <=> Ophthalmate. ATP + gamma-L-Glutamyl-L-2-aminobutyrate + Glycine <=> ADP + Orthophosphate + Ophthalmate (R10994, EC 6.3.2.3). Catalysed by glutathione synthase: 101778090, 101780781.
- 1-Phosphatidyl-1D-myo-inositol 3,5-bisphosphate <=> 1-Phosphatidyl-1D-myo-inositol 3-phosphate. 1-Phosphatidyl-1D-myo-inositol 3,5-bisphosphate + H2O <=> 1-Phosphatidyl-1D-myo-inositol 3-phosphate + Orthophosphate (R12124, EC 3.1.3.-). Catalysed by phosphatidylinositol 3,5-bisphosphate 5-phosphatase: 101753561, 101760126, 101764376, 101776355.
- Polyprenol <=> Dolichol. Dolichol + NADP+ <=> Polyprenol + NADPH + H+ (R12299, EC 1.3.1.94). Catalysed by 3-oxo-5-alpha-steroid 4-dehydrogenase 3 / polyprenol reductase: 101786400.
- Dolichal <=> ditrans,polycis-Polyprenal. Dolichal + NADP+ <=> ditrans,polycis-Polyprenal + NADPH + H+ (R13444, EC 1.3.1.94). Catalysed by 3-oxo-5-alpha-steroid 4-dehydrogenase 3 / polyprenol reductase: 101786400.
- C22972 <=> C22966 + Hexadecanoic acid. C22972 + H2O <=> C22966 + Hexadecanoic acid (R12687, EC 3.-.-.-). Catalysed by GPI inositol-deacylase: 101758850.
- C22966 <=> C22967. C22966 + H2O <=> C22967 + Unsaturated fatty acid (R13395, EC 3.1.1.-). Catalysed by post-GPI attachment to proteins factor 3: 101758113, 101772568.
- Daidzin <=> Daidzein. Daidzin + H2O <=> Daidzein + beta-D-Glucose (R13051, EC 3.2.1.21). Catalysed by beta-glucosidase: 101764712, 101766477, 101767433, 101768377, 101770565, 101772606, 101773011, 101773215, 101775239, 101781781, 101781918, 101782321; beta-glucosidase: 101756027, 101775205, 101775482, 101775884, 101776290, 101776688, 101777643, 101780657, 101781059, 101782271.
- Acyl-[acyl-carrier protein] + Malonyl-[acyl-carrier protein] <=> 3-Oxoacyl-[acyl-carrier protein] + CO2 + Acyl-carrier protein (R02768, EC 2.3.1.179). Catalysed by 3-oxoacyl-[acyl-carrier-protein] synthase II: 101763737, 101765105, 101765828, 101768198, 101777470, 101782136, 101783757.

Other genes on the map
- 101757866: cytochrome b-c1 complex subunit Rieske, mitochondrial [K00411; EC 7.1.1.8]
- 101758440: cytochrome b-c1 complex subunit Rieske, mitochondrial [K00411; EC 7.1.1.8]
- 111256049: uncharacterized protein LOC111256049 [K00412]
- 101761267: cytochrome c1-2, heme protein, mitochondrial [K00413]
- 101771541: cytochrome c1-2, heme protein, mitochondrial [K00413]
- 101753044: cytochrome b-c1 complex subunit 7-2 [K00417]
- 101772531: cytochrome b-c1 complex subunit 7 [K00417]
- 101773893: cytochrome b-c1 complex subunit 7 [K00417]
- 101752996: LOW QUALITY PROTEIN: ATPase 6, plasma membrane-type [K01535; EC 7.1.2.1]
- 101753985: ATPase 2, plasma membrane-type [K01535; EC 7.1.2.1]
- 101755662: plasma membrane ATPase 1 [K01535; EC 7.1.2.1]
- 101758213: plasma membrane ATPase [K01535; EC 7.1.2.1]
- 101761622: ATPase 9, plasma membrane-type [K01535; EC 7.1.2.1]
- 101762504: plasma membrane ATPase 1 [K01535; EC 7.1.2.1]
- 101763833: plasma membrane ATPase [K01535; EC 7.1.2.1]
- 101770435: ATPase 10, plasma membrane-type [K01535; EC 7.1.2.1]
- 101772699: plasma membrane ATPase 1 isoform X1 [K01535; EC 7.1.2.1]
- 101778509: plasma membrane ATPase 1 [K01535; EC 7.1.2.1]
- 101784715: plasma membrane ATPase 4 [K01535; EC 7.1.2.1]
- 101785792: plasma membrane ATPase [K01535; EC 7.1.2.1]
- atpI (19526773): ATP synthase CF0 subunit IV [K02108]
- 101770956: ATP synthase subunit b', chloroplastic [K02109]
- 111256048: uncharacterized protein LOC111256048 [K02109]
- atpF (19526775): ATP synthase CF0 subunit I [K02109]
- atpH (19526774): ATP synthase CF0 subunit III [K02110]
- atpA (19526776): ATP synthase CF1 alpha subunit [K02111; EC 7.1.2.2, 7.2.2.1]
- atpB (19526794): ATP synthase CF1 beta subunit [K02112; EC 7.1.2.2, 7.2.2.1]
- 101774771: ATP synthase delta chain, chloroplastic [K02113]
- atpE (19526793): ATP synthase CF1 epsilon subunit [K02114]
- 101783977: LOW QUALITY PROTEIN: ATP synthase subunit gamma, chloroplastic [K02115]
- 111256056: LOW QUALITY PROTEIN: uncharacterized protein LOC111256056 [K02126]
- 111256054: uncharacterized protein LOC111256054 [K02132]
- 101771313: ATP synthase subunit beta, mitochondrial [K02133; EC 7.1.2.2]
- 101778408: ATP synthase subunit beta, mitochondrial [K02133; EC 7.1.2.2]
- 111257378: ATP synthase subunit beta, mitochondrial-like [K02133; EC 7.1.2.2]
- 101756301: ATP synthase subunit delta', mitochondrial [K02134]
- 101775808: ATP synthase subunit gamma, mitochondrial [K02136]
- 101766276: ATP synthase subunit O, mitochondrial [K02137]
- 101755473: ATP synthase subunit d, mitochondrial [K02138]
- 101780192: ATP synthase subunit d, mitochondrial [K02138]
- 101765696: uncharacterized protein LOC101765696 [K02140]
- 101773127: uncharacterized protein LOC101773127 [K02140]
- 101763735: probable V-type proton ATPase subunit H [K02144]
- 101778282: V-type proton ATPase catalytic subunit A [K02145; EC 7.1.2.2]
- 101779730: LOW QUALITY PROTEIN: V-type proton ATPase catalytic subunit A-like [K02145; EC 7.1.2.2]
- 101753956: probable V-type proton ATPase subunit d [K02146]
- 101767078: V-type proton ATPase subunit B 2 [K02147]
- 101771090: V-type proton ATPase subunit B 1 [K02147]
- 101773034: V-type proton ATPase subunit C [K02148]
- 101759408: V-type proton ATPase subunit D [K02149]
- 101775986: V-type proton ATPase subunit D [K02149]
- 101764344: V-type proton ATPase subunit E [K02150]
- 101768499: V-type proton ATPase subunit E [K02150]
- 101779887: V-type proton ATPase subunit E [K02150]
- 101767197: V-type proton ATPase subunit F [K02151]
- 101772745: V-type proton ATPase subunit F [K02151]
- 101756411: V-type proton ATPase subunit G 1 [K02152]
- 101774139: V-type proton ATPase subunit G1 [K02152]
- 101760407: V-type proton ATPase subunit a3 [K02154]
- 101772175: V-type proton ATPase subunit a1 [K02154]
- 101761445: V-type proton ATPase 16 kDa proteolipid subunit [K02155]
- 101773816: V-type proton ATPase 16 kDa proteolipid subunit-like [K02155]
- 101782787: V-type proton ATPase 16 kDa proteolipid subunit [K02155]
- 101786266: V-type proton ATPase 16 kDa proteolipid subunit [K02155]
- 101778913: cytochrome c oxidase assembly protein COX11, mitochondrial [K02258]
- 111256055: uncharacterized protein LOC111256055 [K02261]
- 111256050: uncharacterized protein LOC111256050 [K02262]
- 101753080: putative cytochrome c oxidase subunit 5b-like [K02265]
- 101754187: putative cytochrome c oxidase subunit 5b-like [K02265]
- 101759215: putative cytochrome c oxidase subunit 5b-like [K02265]
- 101774689: putative cytochrome c oxidase subunit 5b-like [K02265]
- 101765525: cytochrome c oxidase subunit 6a, mitochondrial [K02266]
- 101772827: cytochrome c oxidase subunit 6b-1 [K02267]
- 101774135: cytochrome c oxidase subunit 6b-2 [K02267]
- 101776523: cytochrome c oxidase subunit 6b-3 [K02267]
- 101781020: cytochrome c oxidase subunit 6b-1 isoform X2 [K02267]
- petA (19526799): cytochrome f [K02634]
- petB (19526818): cytochrome b6 [K02635]
- petD (19526819): cytochrome b6/f complex subunit IV [K02637]
- 101755940: plastocyanin, chloroplastic [K02638]
- 101752738: ferredoxin [K02639]
- 101755657: ferredoxin-3, chloroplastic [K02639]
- 101756065: uncharacterized protein LOC101756065 [K02639]
- 101763320: uncharacterized protein LOC101763320 [K02639]
- 101767380: ferredoxin-3, chloroplastic [K02639]
- 101775558: ferredoxin, root R-B1 [K02639]
- 101783336: ferredoxin-6, chloroplastic [K02639]
- 101785087: uncharacterized protein LOC101785087 [K02639]
- 101786886: ferredoxin [K02639]
- petG (19526805): cytochrome b6/f complex subunit V [K02640]
- 101754258: ferredoxin--NADP reductase, embryo isozyme, chloroplastic [K02641; EC 1.18.1.2]
- 101763545: ferredoxin--NADP reductase, leaf isozyme, chloroplastic [K02641; EC 1.18.1.2]
- 101769183: LOW QUALITY PROTEIN: ferredoxin--NADP reductase, root isozyme, chloroplastic-like [K02641; EC 1.18.1.2]
- 101769250: ferredoxin--NADP reductase, leaf isozyme, chloroplastic [K02641; EC 1.18.1.2]
- 101769456: photosystem I reaction center subunit II, chloroplastic [K02692]
- 101767783: photosystem I reaction center subunit IV, chloroplastic [K02693]
- 101783492: photosystem I reaction center subunit III, chloroplastic [K02694]
- 101785215: photosystem I reaction center subunit VI, chloroplastic [K02695]
- psaI (19526796): photosystem I subunit VIII [K02696]
- psaJ (19526808): photosystem I subunit IX [K02697]
- 101755060: photosystem I reaction center subunit psaK, chloroplastic [K02698]
- 101786300: photosystem I reaction center subunit XI, chloroplastic [K02699]
- 101759541: photosystem I reaction center subunit N, chloroplastic [K02701]
- psbB (19526814): photosystem II 47 kDa protein [K02704]
- psbC (19526757): photosystem II CP43 chlorophyll apoprotein [K02705]
- psbE (19526803): photosystem II cytochrome b559 alpha subunit [K02707]
- psbF (19526802): photosystem II cytochrome b559 beta subunit [K02708]
- psbH (19526817): photosystem II phosphoprotein [K02709]
- psbI (19526754): photosystem II protein I [K02710]
- psbJ (19526800): photosystem II protein J [K02711]
- psbK (19526753): photosystem II protein K [K02712]
- psbL (19526801): photosystem II protein L [K02713]
- psbM (19526766): photosystem II protein M [K02714]
- 101771243: oxygen-evolving enhancer protein 1, chloroplastic [K02716]
- 101777440: oxygen-evolving enhancer protein 2, chloroplastic [K02717]
- 101779739: psbP-like protein 1, chloroplastic [K02717]
- psbT (19526815): photosystem II protein T [K02718]
- 101774285: photosystem II reaction center W protein, chloroplastic [K02721]
- 101778150: photosystem II reaction center W protein, chloroplastic [K02721]
- 101775036: photosystem II core complex proteins psbY, chloroplastic [K02723]
- psbZ (19526759): no product string in file [K02724]
- 101766967: photosystem II 10 kDa polypeptide, chloroplastic [K03541]
- 101785722: photosystem II 10 kDa polypeptide, chloroplastic [K03541]
- 101764210: photosystem II 22 kDa protein, chloroplastic [K03542]
- 101786609: V-type proton ATPase subunit c''2 [K03661]
- petN (19526767): cytochrome b6/f complex subunit VIII [K03689]
- 101753666: external alternative NAD(P)H-ubiquinone oxidoreductase B1, mitochondrial [K03885; EC 1.6.5.9]
- 101757591: internal alternative NAD(P)H-ubiquinone oxidoreductase A1, mitochondrial [K03885; EC 1.6.5.9]
- 101759131: internal alternative NAD(P)H-ubiquinone oxidoreductase A1, mitochondrial [K03885; EC 1.6.5.9]
- 101761906: external alternative NAD(P)H-ubiquinone oxidoreductase B3, mitochondrial [K03885; EC 1.6.5.9]
- 101763427: external alternative NAD(P)H-ubiquinone oxidoreductase B2, mitochondrial [K03885; EC 1.6.5.9]
- 101773438: NADH dehydrogenase [ubiquinone] iron-sulfur protein 4, mitochondrial [K03937]
- 101768444: NADH dehydrogenase [ubiquinone] iron-sulfur protein 5-B [K03938]
- 101753431: NADH dehydrogenase [ubiquinone] iron-sulfur protein 6, mitochondrial [K03939]
- 101759587: NADH dehydrogenase [ubiquinone] 1 alpha subcomplex subunit 2 [K03946]
- 101774658: NADH dehydrogenase [ubiquinone] 1 alpha subcomplex subunit 2 [K03946]
- 101775130: probable NADH dehydrogenase [ubiquinone] 1 alpha subcomplex subunit 5, mitochondrial [K03949]
- 101765978: NADH dehydrogenase [ubiquinone] 1 alpha subcomplex subunit 6 [K03950]
- 101779731: NADH dehydrogenase [ubiquinone] 1 alpha subcomplex subunit 8-B [K03952]
- 101774513: NADH dehydrogenase [ubiquinone] 1 alpha subcomplex subunit 9, mitochondrial [K03953]
- 101768322: acyl carrier protein 1, mitochondrial [K03955]
- 101781315: acyl carrier protein 2, mitochondrial [K03955]
- 101786324: acyl carrier protein 2, mitochondrial [K03955]
- 101785383: NADH dehydrogenase [ubiquinone] 1 beta subcomplex subunit 7 [K03963]
- 101785380: NADH dehydrogenase [ubiquinone] 1 beta subcomplex subunit 9 [K03965]
- 101768523: NADH dehydrogenase [ubiquinone] 1 beta subcomplex subunit 10-A [K03966]
- 101782723: glycosylphosphatidylinositol anchor attachment 1 protein [K05289]
- 101773630: putative GPI-anchor transamidase [K05290]
- 101759357: GPI transamidase component PIG-S [K05291]
- 101765547: GPI transamidase component PIG-T [K05292]
- 101772421: phosphatidylinositol glycan anchor biosynthesis class U protein [K05293]
- 101775726: phosphatidylinositol glycan anchor biosynthesis class U protein isoform X1 [K05293]
- 101754934: probable alpha-1,6-mannosyltransferase MNN10 isoform X1 [K05531; EC 2.4.1.-]
- 101759164: cytochrome c [K08738]
- 101769774: cytochrome c [K08738]
- 101775763: cytochrome c [K08738]
- 101753687: photosynthetic NDH subunit of lumenal location 3, chloroplastic [K08901]
- 101755864: uncharacterized protein LOC101755864 [K08901]
- 101765892: uncharacterized protein LOC101765892 [K08901]
- 101771660: photosynthetic NDH subunit of lumenal location 2, chloroplastic [K08901]
- 101763379: photosystem II repair protein PSB27-H1, chloroplastic [K08902]
- 101784482: photosystem II reaction center PSB28 protein, chloroplastic [K08903]
- 101779542: photosystem I reaction center subunit V, chloroplastic [K08905]
- 101766993: cytochrome c6, chloroplastic [K08906]
- 101784575: chlorophyll a-b binding protein 1B-21, chloroplastic [K08907]
- 101756821: photosystem I chlorophyll a/b-binding protein 6, chloroplastic [K08908]
- 101759407: photosystem I chlorophyll a/b-binding protein 2, chloroplastic [K08908]
- 101782960: chlorophyll a-b binding protein 8, chloroplastic [K08909]
- 101768994: chlorophyll a-b binding protein P4, chloroplastic [K08910]
- 101775580: photosystem I chlorophyll a/b-binding protein 5, chloroplastic [K08911]
- 101764833: chlorophyll a-b binding protein M9, chloroplastic [K08912]
- 101767618: chlorophyll a-b binding protein of LHCII type 1 [K08912]
- 101780217: chlorophyll a-b binding protein 1, chloroplastic [K08912]
- 101782406: chlorophyll a-b binding protein, chloroplastic [K08913]
- 101753185: chlorophyll a-b binding protein of LHCII type III, chloroplastic [K08914]
- 101783042: chlorophyll a-b binding protein CP29.1, chloroplastic [K08915]
- 101776711: chlorophyll a-b binding protein CP26, chloroplastic [K08916]
- 101767264: chlorophyll a-b binding protein CP24 10B, chloroplastic [K08917]
- 101768137: fatty acid desaturase DES2 [K10256; EC 1.14.19.6, 1.14.19.22]
- 101783555: fatty acid desaturase DES2 [K10256; EC 1.14.19.6, 1.14.19.22]
- 101756479: probable NADH dehydrogenase [ubiquinone] 1 alpha subcomplex subunit 12 [K11352]
- 101775674: NADH dehydrogenase [ubiquinone] 1 alpha subcomplex subunit 13-B [K11353]
- 101785988: chlorophyll a-b binding protein 7, chloroplastic [K14172]
- 101771677: photosystem I subunit O [K14332]
- 101757637: alpha-(1,4)-fucosyltransferase [K14412; EC 2.4.1.65]
- 101762839: beta-1,3-galactosyltransferase GALT1 [K14413; EC 2.4.1.-]
- 101769109: beta-1,3-galactosyltransferase GALT1 [K14413; EC 2.4.1.-]
- 101764876: probable isoprenylcysteine alpha-carbonyl methylesterase ICMEL1 [K15889; EC 3.1.1.-]
- 101773207: probable isoprenylcysteine alpha-carbonyl methylesterase ICME isoform X1 [K15889; EC 3.1.1.-]
- 101781367: probable isoprenylcysteine alpha-carbonyl methylesterase ICMEL2 isoform X3 [K15889; EC 3.1.1.-]
- 101784139: putative membrane-bound O-acyltransferase C24H6.01c [K25162]

Modules complete in this genome
- Lysine biosynthesis, DAP aminotransferase pathway, aspartate => lysine (M00527)
- Tocopherol/tocotorienol biosynthesis, homogentisate + phytyl/geranylgeranyl-PP => tocopherol/tocotorienol (M00112)
- Jasmonic acid biosynthesis (M00113)
- Valine/isoleucine biosynthesis, pyruvate => valine / 2-oxobutanoate => isoleucine (M00019)
- Serine biosynthesis, glycerate-3P => serine (M00020)
- Cysteine biosynthesis, serine => cysteine (M00021)
- Shikimate pathway, phosphoenolpyruvate + erythrose-4P => chorismate (M00022)
- Tryptophan biosynthesis, chorismate => tryptophan (M00023)
- GABA (gamma-Aminobutyrate) shunt (M00027)
- Riboflavin biosynthesis, plants and bacteria, GTP => riboflavin/FMN/FAD (M00125)
- Tetrahydrofolate biosynthesis, GTP => THF (M00126)
- Ethylene biosynthesis, methionine => ethylene (M00368)
- C10-C20 isoprenoid biosynthesis, bacteria (M00364)
- C10-C20 isoprenoid biosynthesis, plants (M00366)
- Ornithine biosynthesis, glutamate => ornithine (M00028)
- Pyrimidine degradation, uracil => beta-alanine, thymine => 3-aminoisobutanoate (M00046)
- De novo purine biosynthesis, PRPP + glutamine => IMP (M00048)
- Adenine ribonucleotide biosynthesis, IMP => ADP,ATP (M00049)
- Guanine ribonucleotide biosynthesis, IMP => GDP,GTP (M00050)
- Pyrimidine ribonucleotide biosynthesis, UMP => UDP/UTP,CDP/CTP (M00052)
- Inositol phosphate metabolism, Ins(1,3,4)P3 => phytate (M00132)
- Polyamine biosynthesis, arginine => ornithine => putrescine (M00134)
- Deoxyribonucleotide biosynthesis, ADP/GDP/CDP/UDP => dATP/dGTP/dCTP/dUTP (M00053)
- Methionine salvage pathway (M00034)
- Leucine degradation, leucine => acetoacetate + acetyl-CoA (M00036)
- Tyrosine biosynthesis, chorismate => arogenate => tyrosine (M00040)
- beta-Oxidation, acyl-CoA synthesis (M00086)
- Flavanone biosynthesis, phenylalanine => naringenin (M00137)
- Flavonoid biosynthesis, naringenin => pelargonidin (M00138)
- N-glycan precursor biosynthesis (M00055)
- Monolignol biosynthesis, phenylalanine/tyrosine => monolignol (M00039)
- Tyrosine degradation, tyrosine => homogentisate (M00044)
- NAD(P)H:quinone oxidoreductase, chloroplasts and cyanobacteria (M00145)
- Succinate dehydrogenase (ubiquinone) (M00148)
- Citrate cycle, first carbon oxidation, oxaloacetate => 2-oxoglutarate (M00010)
- Citrate cycle, second carbon oxidation, 2-oxoglutarate => oxaloacetate (M00011)
- Glyoxylate cycle (M00012)
- Glycolysis, core module involving three-carbon compounds (M00002)
- Gluconeogenesis, oxaloacetate => fructose-6P (M00003)
- Pentose phosphate pathway (Pentose phosphate cycle) (M00004)
- PRPP biosynthesis, ribose-5P => PRPP (M00005)
- Pentose phosphate pathway, oxidative phase, glucose-6P => ribulose-5P (M00006)
- Glycolysis (Embden-Meyerhof pathway), glucose => pyruvate (M00001)
- Abscisic acid biosynthesis, plants, 9'-cis-neoxanthin/9-cis-violaxanthin => abscisic acid (M00372)
- Ascorbate biosynthesis, plants, fructose-6P => ascorbate (M00114)
- NAD biosynthesis, aspartate => quinolinate => NAD (M00115)
- Glutathione biosynthesis, glutamate => glutathione (M00118)
- Fatty acid elongation in endoplasmic reticulum (M00415)
- Pentose phosphate pathway, non-oxidative phase, fructose-6P => ribose-5P (M00007)
- Citrate cycle (TCA cycle, Krebs cycle) (M00009)
- Proline biosynthesis, glutamate => proline (M00015)
- Methionine biosynthesis, aspartate => homoserine => methionine (M00017)
- Threonine biosynthesis, aspartate => homoserine => threonine (M00018)
- Coenzyme A biosynthesis, pantothenate => CoA (M00120)
- Heme biosynthesis, plants and bacteria, glutamate => heme (M00121)
- Biotin biosynthesis, pimeloyl-ACP/CoA => biotin (M00123)
- C5 isoprenoid biosynthesis, mevalonate pathway (M00095)
- C5 isoprenoid biosynthesis, non-mevalonate pathway (M00096)
- Lycopene biosynthesis, geranylgeranyl-PP => lycopene (M00097)
- Acylglycerol degradation (M00098)
- Sphingosine biosynthesis (M00099)
- Sphingosine degradation (M00100)
- C4-dicarboxylic acid cycle, phosphoenolpyruvate carboxykinase type (M00170)
- C4-dicarboxylic acid cycle, NAD - malic enzyme type (M00171)
- C4-dicarboxylic acid cycle, NADP - malic enzyme type (M00172)
- Cytochrome bc1 complex respiratory unit (M00151)
- UDP-Glc biosynthesis, Glc => UDP-Glc (M00549)
- Betaine biosynthesis, choline => betaine (M00555)
- Glycine cleavage system (M00621)
- Assimilatory nitrate reduction, nitrate => ammonia (M00531)
- Photorespiration (M00532)
- N-glycosylation by oligosaccharyltransferase (M00072)
- Isoleucine biosynthesis, threonine => 2-oxobutanoate => isoleucine (M00570)
- F-type ATPase, prokaryotes and chloroplasts (M00157)
- Leucine biosynthesis, 2-oxoisovalerate => 2-oxoisocaproate (M00432)
- Pectin degradation (M00081)
- Fatty acid biosynthesis, initiation (M00082)
- Fatty acid biosynthesis, elongation (M00083)
- Photosystem II (M00161)
- CAM (Crassulacean acid metabolism), dark (M00168)
- Pyruvate oxidation, pyruvate => acetyl-CoA (M00307)
- beta-Oxidation (M00087)
- Triacylglycerol biosynthesis (M00089)
- Phosphatidylethanolamine (PE) biosynthesis, ethanolamine => PE (M00092)
- Ceramide biosynthesis (M00094)
- Photosystem I (M00163)
- Reductive pentose phosphate cycle (Calvin cycle) (M00165)
- CAM (Crassulacean acid metabolism), light (M00169)
- Arginine biosynthesis, ornithine => arginine (M00844)
- Glycogen biosynthesis, glucose-1P => glycogen/starch (M00854)
- Lipoic acid biosynthesis, plants and bacteria, octanoyl-ACP => dihydrolipoyl-E2/H (M00881)
- Lipoic acid biosynthesis, eukaryotes, octanoyl-ACP => dihydrolipoyl-H (M00882)
- Molybdenum cofactor biosynthesis, GTP => molybdenum cofactor (M00880)
- UDP-GlcNAc biosynthesis, eukaryotes, Fru-6P => UDP-GlcNAc (M00892)
- Phenylalanine biosynthesis, chorismate => arogenate => phenylalanine (M00910)
- Pyrimidine deoxyribonucleotide biosynthesis, UDP => dTTP (M00938)
- Gibberellin A12 biosynthesis, plants, GAPP => GA12 (M00927)
- Proline degradation, proline => glutamate (M00970)
- Proline metabolism (M00972)
- Phytosterol biosynthesis, squalene 2,3-epoxide => campesterol/sitosterol (M00917)
- Phylloquinone biosynthesis, chorismate (+ phytyl-PP) => phylloquinol (M00932)
- Plastoquinone biosynthesis, homogentisate + solanesyl-PP => plastoquinol (M00933)
- Mugineic acid biosynthesis, methionine => 3-epihydroxymugineic acid (M00953)
- Pyridoxal phosphate biosynthesis, R5P + glyceraldehyde-3P + glutamine => pyridoxal-P (M00916)
- Thiamine biosynthesis, plants, AIR (+ NAD+) => TMP/thiamine/TPP (M00897)
- Thiamine salvage pathway, HMP/HET => TMP (M00899)
- Melatonin biosynthesis, plants, tryptophan => serotonin => melatonin (M00936)
- Gibberellin A4/A1 biosynthesis, plants, GA12/GA53 => GA4/GA1 (M00928)
- UDP-L-Ara biosynthesis, L-Ala => UDP-L-Ala (M00998)
- GDP-L-Fuc biosynthesis, GDP-Man => GDP-L-Fuc (M01016)
- UDP-Xyl/L-Ara biosynthesis, UDP-Glc => UDP-Xyl => UDP-L-Ala (M00997)
- Lutein biosynthesis, plants, lycopene => lutein (M01040)
- UDP-GlcA/GalA biosynthesis, UDP-Glc => UDP-GlcA => UDP-GalA (M00999)
- Sulfoquinovosyldiacylglycerol (SQDG) biosynthesis, glucose-1P => SQDG (M01048)
- UDP-L-Rha biosynthesis, UDP-Glc => UDP-L-Rha (M01021)
- UDP-GlcA biosynthesis, myo-inositol => GlcA => UDP-GlcA (M00994)
- Xanthophyll cycle (M01046)
- UDP-GlcNAc biosynthesis, GlcNAc => UDP-GlcNAc (M01003)
- GDP-Man biosynthesis, Man => GDP-Man (M01015)
- Assimilatory sulfate reduction, plants, sulfate => H2S (M00987)
- Zeaxanthin biosynthesis, lycopene => beta-carotene => zeaxanthin (M01045)
- GDP-L-Fuc biosynthesis, L-Fuc => GDP-L-Fuc (M01001)
- GDP-Man biosynthesis, Fru-6P => GDP-Man (M01000)
